Fatty acid synthesis in Cellulosimicrobium cellulans JZ5
Subsystem of EMBL GEMs Cellulosimicrobium cellulans JZ5, a genome-scale metabolic model of Cellulosimicrobium cellulans JZ5. It holds 5 reactions and 2 genes.
The model file names no subsystems; reactions are grouped by the subsystem or pathway that their identifiers have in BiGG, VMH, KEGG or MetaCyc, so a group may be only a fragment of its pathway.

1. Fatty acid biosynthesis (n-C12:0) (FASC120ACP)
   Decanoyl-ACP (n-C10:0ACP) + 3 H+ + Malonyl-[acyl-carrier protein] + 2 Nicotinamide adenine dinucleotide phosphate - reduced => Acyl carrier protein + CO2 + Dodecanoyl-ACP (n-C12:0ACP) + H2O + 2 Nicotinamide adenine dinucleotide phosphate  (cytosol)

2. Fatty acid biosynthesis (n-C20:0) (FASC200ACP)
   3 H+ + Malonyl-[acyl-carrier protein] + 2 Nicotinamide adenine dinucleotide phosphate - reduced + Octadecanoyl-ACP (n-C18:0ACP) => Acyl carrier protein + CO2 + H2O + 2 Nicotinamide adenine dinucleotide phosphate + Eicosanoyl-ACP (n-C20:0)  (cytosol)

3. B-ketoacyl synthetase (octadecanoate) (KAS13), EC 2.3.1.41
   Acetyl-CoA + 23 H+ + 8 Malonyl-CoA + 16 Nicotinamide adenine dinucleotide phosphate - reduced => 8 CO2 + 9 Coenzyme A + 7 H2O + 16 Nicotinamide adenine dinucleotide phosphate + Octadecanoate (n-C18:0)  (cytosol)
   Genes: WP_069385778.1 and WP_069387564.1

4. B-ketoacyl synthetase (n-C18:1) (KAS17)
   Acetyl-CoA + 22 H+ + 8 Malonyl-CoA + 15 Nicotinamide adenine dinucleotide phosphate - reduced => 8 CO2 + 9 Coenzyme A + 7 H2O + 15 Nicotinamide adenine dinucleotide phosphate + Octadecenoate (n-C18:1)  (cytosol)
   Genes: WP_069385778.1 and WP_069387564.1

5. B-ketoacyl synthetase (n-C16:1) (KAS7)
   Acetyl-CoA + 19 H+ + 7 Malonyl-CoA + 13 Nicotinamide adenine dinucleotide phosphate - reduced => 7 CO2 + 8 Coenzyme A + 6 H2O + Hexadecenoate (n-C16:1) + 13 Nicotinamide adenine dinucleotide phosphate  (cytosol)
   Genes: WP_069385778.1 and WP_069387564.1